The Consensus Genome-Scale Metabolic Model of Yeast (hongzhonglu/digital_cell_course): Histidine metabolism
Organism: Saccharomyces cerevisiae S288C
10 reactions and 7 genes.

reaction | equation | compartment | EC | gene rule | PMID
r_0225: ATP phosphoribosyltransferase | ATP + PRPP → 5-phosphoribosyl-ATP + diphosphate | cytoplasm | 2.4.2.17 | HIS1 [YER055C] | -
r_0910: phosphoribosyl-ATP pyrophosphatase | 5-phosphoribosyl-ATP + H2O → 1-(5-phosphoribosyl)-5'-AMP + diphosphate + H+ | cytoplasm | 1.1.1.23, 3.5.4.19, 3.6.1.31 | HIS4 [YCL030C] | -
r_0909: phosphoribosyl-AMP cyclohydrolase | 1-(5-phosphoribosyl)-5'-AMP + H2O → 1-(5-phospho-D-ribosyl)-5-[(5-phospho-D-ribosylamino)methylideneamino]imidazole-4-carboxamide | cytoplasm | 1.1.1.23, 3.5.4.19, 3.6.1.31 | HIS4 [YCL030C] | 7049842
r_0007: 1-(5-phosphoribosyl)-5-[(5-phosphoribosylamino)methylideneamino)imidazole-4-carboxamide isomerase | 1-(5-phospho-D-ribosyl)-5-[(5-phospho-D-ribosylamino)methylideneamino]imidazole-4-carboxamide → 5-[(5-phospho-1-deoxy-D-ribulos-1-ylamino)methylideneamino]-1-(5-phospho-D-ribosyl)imidazole-4-carboxamide | cytoplasm | 5.3.1.16 | HIS6 [YIL020C] | -
r_0563: Imidazole-glycerol-3-phosphate synthase | 5-[(5-phospho-1-deoxy-D-ribulos-1-ylamino)methylideneamino]-1-(5-phospho-D-ribosyl)imidazole-4-carboxamide + L-glutamine → AICAR + D-erythro-1-(imidazol-4-yl)glycerol 3-phosphate + H+ + L-glutamate | cytoplasm | 2.4.2.-, 4.1.3.- | HIS7 [YBR248C] | -
r_0564: imidazoleglycerol-phosphate dehydratase | D-erythro-1-(imidazol-4-yl)glycerol 3-phosphate → 3-(imidazol-4-yl)-2-oxopropyl dihydrogen phosphate + H2O | cytoplasm | 4.2.1.19 | HIS3 [YOR202W] | -
r_0538: histidinol-phosphate transaminase | 3-(imidazol-4-yl)-2-oxopropyl dihydrogen phosphate + L-glutamate → 2-oxoglutarate + L-histidinol phosphate | cytoplasm | 2.6.1.9 | HIS5 [YIL116W] | -
r_0537: histidinol-phosphatase | H2O + L-histidinol phosphate → L-histidinol + phosphate | cytoplasm | 3.1.3.15 | HIS2 [YFR025C] | -
r_0536: histidinol dehydrogenase | H2O + L-histidinol + 2 NAD → 3 H+ + L-histidine + 2 NADH | cytoplasm | 1.1.1.23, 3.5.4.19, 3.6.1.31 | HIS4 [YCL030C] | -
r_4042: raffinose invertase | H2O + raffinose → D-fructose + melibiose | extracellular | - | - | 4967422